Lactobacillus concavus DSM 17758 (Tjmoutinho/Lactobacillus): genome-scale metabolic model of Lapidilactobacillus concavus DSM 17758
File 1423735.3.xml in the GitHub repository Tjmoutinho/Lactobacillus.

The model has 882 reactions, 970 metabolites and 402 genes. Metabolites by compartment: cytosol 880, extracellular 90.
The model file names no subsystems; reactions are grouped by the subsystem or pathway that their identifiers have in BiGG, VMH, KEGG or MetaCyc, so a group may be only a fragment of its pathway.

Subsystems (reactions, genes):
- Reactions with no subsystem: 242, 179
- Transport: 91, 43
- Exchange and demand reactions: 91, 0
- Purine metabolism: 40, 25
- Pyrimidine metabolism: 36, 29
- Glycolysis / Gluconeogenesis: 19, 25
- Porphyrin and chlorophyll metabolism: 16, 3
- Pentose and glucuronate interconversions: 14, 22
- Pentose phosphate pathway: 14, 17
- Galactose metabolism: 13, 18
- Amino sugar and nucleotide sugar metabolism: 13, 16
- Nicotinate and nicotinamide metabolism: 11, 9
- Pantothenate and CoA biosynthesis: 10, 6
- Starch and sucrose metabolism: 9, 14
- Terpenoid backbone biosynthesis: 9, 8
- Arginine and proline metabolism: 8, 4
- Pyruvate metabolism: 8, 9
- One carbon pool by folate: 8, 5
- Peptidoglycan biosynthesis: 7, 5
- Cysteine and methionine metabolism: 7, 5
- Glycerophospholipid metabolism: 7, 6
- Glycine, serine and threonine metabolism: 7, 8
- Naphthalene degradation: 7, 5
- Ubiquinone and other terpenoid-quinone biosynthesis: 7, 2
- Primary bile acid biosynthesis: 6, 4
- Lysine biosynthesis: 6, 3
- Fatty acid elongation: 6, 1
- Anthocyanin biosynthesis: 6, 1
- Fructose and mannose metabolism: 6, 9
- Streptomycin biosynthesis: 6, 6
- Alanine, aspartate and glutamate metabolism: 6, 7
- Phenylalanine, tyrosine and tryptophan biosynthesis: 5, 5
- Propanoate metabolism: 5, 6
- Thiamine metabolism: 5, 4
- Folate biosynthesis: 4, 2
- Sphingolipid metabolism: 4, 6
- Retinol metabolism: 4, 5
- Glyoxylate and dicarboxylate metabolism: 4, 4
- Glutathione metabolism: 4, 5
- Methane metabolism: 3, 4
- Geraniol degradation: 3, 1
- Lysine degradation: 3, 2
- Histidine metabolism: 3, 3
- Chloroalkane and chloroalkene degradation: 3, 5
- Drug metabolism - cytochrome P450: 3, 4
- Fatty acid biosynthesis: 3, 2
- Valine, leucine and isoleucine degradation: 3, 1
- D-Glutamine and D-glutamate metabolism: 3, 3
- Limonene and pinene degradation: 2, 1
- Vitamin B6 metabolism: 2, 1
- Ascorbate and aldarate metabolism: 2, 2
- Taurine and hypotaurine metabolism: 2, 3
- Inositol phosphate metabolism: 2, 1
- Fatty Acid Degradation: 2, 5
- Steroid biosynthesis: 2, 1
- Riboflavin metabolism: 2, 1
- Carbon fixation in photosynthetic organisms: 2, 3
- Arachidonic acid metabolism: 2, 1
- Ether lipid metabolism: 2, 1
- Polycyclic aromatic hydrocarbon degradation: 2, 1
- Butanoate metabolism: 2, 4
- Tryptophan metabolism: 2, 1
- D-Alanine metabolism: 2, 1
- Carotenoid biosynthesis: 2, 2
- Glycerolipid metabolism: 2, 5
- Glycosphingolipid biosynthesis - ganglio series: 2, 4
- Benzoate degradation: 2, 2
- long-chain fatty acid activation: 2, 2
- Tyrosine metabolism: 2, 6
- glycine betaine biosynthesis IV (from glycine): 2, 0
- S-adenosyl-L-methionine cycle I: 1, 1
- homospermidine biosynthesis: 1, 1
- (aminomethyl)phosphonate degradation: 1, 1
- Tropane, piperidine and pyridine alkaloid biosynthesis: 1, 1
- beta-Alanine metabolism: 1, 1
- Phosphonate and phosphinate metabolism: 1, 1
- pyruvate fermentation to opines: 1, 1
- Phenylalanine metabolism: 1, 2
- fructan biosynthesis: 1, 1
- glycerol degradation I: 1, 1
- citrate lyase activation: 1, 1
- Clavulanic acid biosynthesis: 1, 2
- Synthesis and degradation of ketone bodies: 1, 1
- succinoglycan biosynthesis: 1, 1
- superoxide radicals degradation: 1, 1
- rubber biosynthesis: 1, 1
- Nitrogen metabolism: 1, 1
- sophoraflavanone G biosynthesis: 1, 1
- heterolactic fermentation: 1, 1
- ATP biosynthesis: 1, 5
- Citrate cycle (TCA cycle): 1, 1
- Lipopolysaccharide biosynthesis: 1, 1
- superpathway of methylglyoxal degradation: 1, 1
- dibenzothiophene desulfurization: 1, 2
- lactose degradation II: 1, 3
- Cyanoamino acid metabolism: 1, 1
- Metabolism of xenobiotics by cytochrome P450: 1, 4
- L-lysine biosynthesis V: 1, 1
- Sesquiterpenoid and triterpenoid biosynthesis: 1, 1
- Atrazine degradation: 1, 2
- Drug metabolism - other enzymes: 1, 1
- C5-Branched dibasic acid metabolism: 1, 1
- sedoheptulose bisphosphate bypass: 1, 2
- pentose phosphate pathway (oxidative branch) I: 1, 1
- superpathway of pentose and pentitol degradation: 1, 2
- L-leucine degradation I: 1, 0
- poly(ribitol phosphate) wall teichoic acid biosynthesis I (B. subtilis): 1, 0
- L-isoleucine degradation I: 1, 0
- enterobacterial common antigen biosynthesis: 1, 0
- superpathway of chorismate metabolism: 1, 0

Biomass reaction GramPositiveBiomass auto biomass: 41.2914 ATP + 0.00793966 NAD + 0.00793966 NADP + 0.00793966 CoA + 0.00793966 FAD + 0.00793966 Pyridoxal phosphate + 0.00793966 S-Adenosyl-L-methionine + 0.261005 L-Glutamate + 0.00793966 Heme + 0.00793966 Mn2+ + 0.409331 Glycine + 0.00793966 Zn2+ + 0.267561 L-Alanine + 0.0424026 GTP + 0.323695 L-Lysine + 0.148326 L-Aspartate + 0.00793966 GSH + 0.00793966 Sulfate + 0.193398 L-Arginine + 0.0261242 CTP + 0.261005 L-Glutamine + 0.216753 L-Serine + 0.00793966 TPP + 0.00793966 Cu2+ + 0.113498 L-Methionine + 0.0282247 UTP + 0.00793966 Ca2+ + 0.0544956 L-Tryptophan + 0.176189 L-Phenylalanine + 41.257 H+ + 0.11104 L-Tyrosine + 0.056954 L-Cysteine + 0.00793966 Tetrahydrofolate + 0.00793966 Cl- + 0.34746 L-Leucine + 0.0152436 dATP + 0.00793966 Putrescine + 0.0819482 L-Histidine + 0.161028 L-Proline + 0.148326 L-Asparagine + 0.00793966 Co2+ + 0.307716 L-Valine + 0.186842 L-Threonine + 0.00793966 Calomide + 0.00793966 10-Formyltetrahydrofolate + 0.00793966 K+ + 0.00793966 Riboflavin + 0.0116316 dGTP + 0.00793966 Mg + 0.00793966 Spermidine + 0.270429 L-Isoleucine + 0.00793966 5-Methyltetrahydrofolate + 0.0116316 dCTP + 0.0152436 TTP + 0.00793966 Siroheme + 0.00180606 Bactoprenyl diphosphate + 0.00793966 Fe2+ + 0.00793966 fe3 + 0.00180606 tcam + 0.00793966 ACP + 0.00793966 2-Demethylmenaquinone 8 + 0.00793966 Menaquinone 8 + 0.00858713 phosphatidylethanolamine dioctadecanoyl + 0.00858713 Phosphatidylglycerol dioctadecanoyl + 0.00793966 Ubiquinone-8 + 0.00180606 Peptidoglycan polymer (n subunits) + 0.00180606 glycerol teichoic acid (n=45), linked, unsubstituted + 0.00180606 glycerol teichoic acid (n=45), linked, D-ala substituted + 0.00180606 glycerol teichoic acid (n=45), linked, glucose substituted + 0.00858713 Diisoheptadecanoylphosphatidylethanolamine + 0.00858713 Dianteisoheptadecanoylphosphatidylethanolamine + 0.00858713 Diisoheptadecanoylphosphatidylglycerol + 0.00858713 Dianteisoheptadecanoylphosphatidylglycerol + 0.00180606 Stearoyllipoteichoic acid (n=24), linked, unsubstituted + 0.00180606 Isoheptadecanoyllipoteichoic acid (n=24), linked, unsubstituted + 0.00180606 Anteisoheptadecanoyllipoteichoic acid (n=24), linked, unsubstituted + 0.00180606 Stearoyllipoteichoic acid (n=24), linked, glucose substituted + 0.00180606 Isoheptadecanoyllipoteichoic acid (n=24), linked, glucose substituted + 0.00180606 Anteisoheptadecanoyllipoteichoic acid (n=24), linked, glucose substituted + 0.00180606 Stearoyllipoteichoic acid (n=24), linked, N-acetyl-D-glucosamine + 0.00180606 Isoheptadecanoyllipoteichoic acid (n=24), linked, N-acetyl-D-glucosamine + 0.00180606 Anteisoheptadecanoyllipoteichoic acid (n=24), linked, N-acetyl-D-glucosamine + 0.00180606 Stearoyllipoteichoic acid (n=24), linked, D-alanine substituted + 0.00180606 Isoheptadecanoyllipoteichoic acid (n=24), linked, D-alanine substituted + 0.00180606 Anteisoheptadecanoyllipoteichoic acid (n=24), linked, D-alanine substituted + 0.00858713 Stearoylcardiolipin (B. subtilis) + 0.00858713 Isoheptadecanoylcardiolipin (B. subtilis) + 0.00858713 Anteisoheptadecanoylcardiolipin (B. subtilis) + Protein biosynthesis + DNA replication + RNA transcription => 45.354 H2O + 41.257 ADP + 41.2491 Phosphate + 0.184897 PPi + 0.00793966 Dimethylbenzimidazole + 0.00793966 Cobinamide + Biomass + 0.00793966 apo-ACP + 0.00722423 Peptidoglycan polymer (n-1 subunits)